One subsystem of Stanieria-Cyanosphaera (paromita98/RECONSTRUCTION-OF-GENOME-SCALE-METABOLIC-MODEL), a genome-scale metabolic model of Stanieria cyanosphaera: 19 reactions and 5 genes.

reaction | equation | compartment | EC | gene rule | PMID
acetyl-CoA:oxaloacetate C-acetyltransferase (thioester-hydrolysing) | H2O + Acetyl-CoA + Oxaloacetate => H+ + CoA + Citrate | cytosol | 2.3.3.3, 2.3.3.16, 2.3.3.1, 4.1.3.7 | NC_019748_1_1416239_1415154 | -
citrate hydroxymutase | Citrate <=> Isocitrate | cytosol | 4.2.1.3, 4.2.1.4 | NC_019748_1_3231240_3233834 | -
Isocitrate:NAD+ oxidoreductase (decarboxylating) | NAD + Isocitrate => CO2 + NADH + 2-Oxoglutarate | cytosol | 1.1.1.286, 1.1.1.41 | - | -
isocitrate hydro-lyase (cis-aconitate-forming) | Isocitrate <=> H2O + cis-Aconitate | cytosol | 4.2.1.3, 4.2.1.4 | NC_019748_1_3231240_3233834 | -
citrate hydro-lyase (cis-aconitate-forming) | Citrate <=> H2O + cis-Aconitate | cytosol | 4.2.1.3, 4.2.1.4 | NC_019748_1_3231240_3233834 | -
isocitrate hydro-lyase (cis-aconitate-forming) | D-threo-Isocitric acid <=> H2O + cis-Aconitate | cytosol | 4.2.1.3, 4.2.1.4 | NC_019748_1_3231240_3233834 | -
isocitrate hydro-lyase (cis-aconitate-forming) | D-erythro-Isocitric acid <=> H2O + cis-Aconitate | cytosol | 4.2.1.3, 4.2.1.4 | NC_019748_1_3231240_3233834 | -
citrate hydroxymutase | Citrate <=> D-threo-Isocitric acid | cytosol | 4.2.1.3, 4.2.1.4 | NC_019748_1_3231240_3233834 | -
isocitrate dehydrogenase (NAD+) | NAD + D-threo-Isocitric acid => CO2 + NADH + 2-Oxoglutarate | cytosol | 1.1.1.286, 1.1.1.41 | - | -
citrate hydroxymutase | Citrate <=> D-erythro-Isocitric acid | cytosol | 4.2.1.3, 4.2.1.4 | NC_019748_1_3231240_3233834 | -
(S)-malate hydro-lyase (fumarate-forming) | L-Malate <=> H2O + Fumarate | cytosol | 4.2.1.2 | NC_019748_1_273229_274602 | -
fumarate reductase | Fumarate + Menaquinol 8 => Succinate + Menaquinone 8 | cytosol | 1.3.5.1 | NC_019748_1_1570805_1570092 and NC_019748_1_2134632_2136218 | -
Succinate:CoA ligase (ADP-forming) | ATP + CoA + Succinate <=> Phosphate + ADP + Succinyl-CoA | cytosol | 6.2.1.5 | - | -
fumarate reductase complex (i.e. FRD, involved in anaerobic respiration, repressed in aerobic respiration) | Succinate + Ubiquinone-8 => Fumarate + Ubiquinol-8 | cytosol | 1.3.5.1 | NC_019748_1_2134632_2136218 | -
fumarate reductase | Fumarate + 2-Demethylmenaquinol 8 => Succinate + 2-Demethylmenaquinone 8 | cytosol | 1.3.5.1 | NC_019748_1_1570805_1570092 and NC_019748_1_2134632_2136218 | -
Succinic dehydrogenase | Succinate + Ubiquinone-6 => Fumarate + Ubiquinol-6 | cytosol | 1.3.5.1 | NC_019748_1_2134632_2136218 | -
succinate dehydrogenase (menaquinol 7:0 proton) | Fumarate [cytosol] + mql7 [extracellular space] <=> Succinate [cytosol] + Menaquinone 7 [extracellular space] | several | 1.3.5.1 | NC_019748_1_1570805_1570092 and NC_019748_1_2134632_2136218 | -
succinate dehydrogenase (methylmenaquinol 7: 0proton) | Fumarate [cytosol] + methymenaquinol 7 [extracellular space] => Succinate [cytosol] + methylmenaquinone 7 [extracellular space] | several | 1.3.5.1 | NC_019748_1_1570805_1570092 and NC_019748_1_2134632_2136218 | -
Itaconate:CoA ligase (ADP-forming) | H+ + ATP + CoA + Itaconate <=> Phosphate + ADP + Itaconyl-CoA | cytosol | 6.2.1.5 | - | -

Genes: NC_019748_1_1416239_1415154, NC_019748_1_273229_274602, NC_019748_1_3231240_3233834, NC_019748_1_1570805_1570092, NC_019748_1_2134632_2136218

Subsystem: TCA cycle II (plants and fungi)